Cardiolipin Biosynthesis CL(18:1(9Z)/18:0/16:1(9Z)/20:2(11Z,14Z)) (SMP0214437)

Organism: Homo sapiens
Category: Metabolic

Summary:
Cardiolipin (CL) is an important component of the inner mitochondrial membrane where it constitutes about 20% of the total lipid composition. It is essential for the optimal function of numerous enzymes that are involved in mitochondrial energy metabolism (Wikipedia). Cardiolipin biosynthesis occurs mainly in the mitochondria, but there also exists an alternative synthesis route for CDP-diacylglycerol that takes place in the endoplasmic reticulum. This second route may supplement this pathway. All membrane-localized enzymes are coloured dark green in the image. First, dihydroxyacetone phosphate (or glycerone phosphate) from glycolysis is used by the cytosolic enzyme glycerol-3-phosphate dehydrogenase [NAD(+)] to synthesize sn-glycerol 3-phosphate. Second, the mitochondrial outer membrane enzyme glycerol-3-phosphate acyltransferase esterifies an acyl-group to the sn-1 position of sn-glycerol 3-phosphate to form 1-acyl-sn-glycerol 3-phosphate (lysophosphatidic acid or LPA). Third, the enzyme 1-acyl-sn-glycerol-3-phosphate acyltransferase converts LPA into phosphatidic acid (PA or 1,2-diacyl-sn-glycerol 3-phosphate) by esterifying an acyl-group to the sn-2 position of the glycerol backbone. PA is then transferred to the inner mitochondrial membrane to continue cardiolipin synthesis. Fourth, magnesium-dependent phosphatidate cytidylyltransferase catalyzes the conversion of PA into CDP-diacylglycerol. Fifth, CDP-diacylglycerol--glycerol-3-phosphate 3-phosphatidyltransferase synthesizes phosphatidylglycerophosphate (PGP). Sixth, phosphatidylglycerophosphatase and protein-tyrosine phosphatase dephosphorylates PGP to form phosphatidylglycerol (PG). Last, cardiolipin synthase catalyzes the synthesis of cardiolipin by transferring a phosphatidyl group from a second CDP-diacylglycerol to PG. It requires a divalent metal cation cofactor.

Reactions among these elements:
1. Dihydroxyacetone phosphate + NADH => Glycerol 3-phosphate + NAD; enzyme: Glycerol-3-phosphate dehydrogenase [NAD(+)], cytoplasmic (GPD1)
2. Oleoyl-CoA + Glycerol 3-phosphate => Coenzyme A + LysoPA(18:1(9Z)/0:0); enzyme: Glycerol-3-phosphate acyltransferase (GPAM), glycerol-3-phosphate acyltransferase
3. LysoPA(18:1(9Z)/0:0) + Stearoyl-CoA => PA(18:1(9Z)/18:0) + Coenzyme A; enzyme: 1-Acyl-sn-glycerol-3-phosphate acyltransferase epsilon (AGPAT5)
4. Cytidine triphosphate + PA(18:1(9Z)/18:0) => Pyrophosphate + CDP-DG(18:1(9Z)/18:0); enzyme: Phosphatidate cytidylyltransferase 2 (CDS2)
5. CDP-DG(18:1(9Z)/18:0) + Glycerol 3-phosphate => PGP(18:1(9Z)/18:0) + Cytidine monophosphate; enzyme: CDP-diacylglycerol--glycerol-3-phosphate 3-phosphatidyltransferase, mitochondrial (PGS1)

Proteins:
Glycerol-3-phosphate dehydrogenase [NAD(+)], cytoplasmic (GPD1, P21695); 1-Acyl-sn-glycerol-3-phosphate acyltransferase epsilon (AGPAT5, Q9NUQ2); Phosphatidate cytidylyltransferase 2 (CDS2, O95674); CDP-diacylglycerol--glycerol-3-phosphate 3-phosphatidyltransferase, mitochondrial (PGS1, Q32NB8); Phosphatidylglycerophosphatase and protein-tyrosine phosphatase 1 (PTPMT1, Q8WUK0); Cardiolipin synthase (CRLS1, Q9UJA2); Glycerol-3-phosphate acyltransferase

Genes in the diagram:
GPAM

Metabolites:
CDP-DG(18:1(9Z)/18:0); Coenzyme A; Cytidine monophosphate; Cytidine triphosphate; Dihydroxyacetone phosphate; Glycerol 3-phosphate; Hydrogen Ion; LysoPA(18:1(9Z)/0:0); NAD; NADH; Oleoyl-CoA; PA(18:1(9Z)/18:0); PG(16:0/16:0); PGP(18:1(9Z)/18:0); Phosphate; Pyrophosphate; Stearoyl-CoA; Water

References:
PMID 16678169, PMID 21173190, PMID 22409430, PMID 16460752, PMID 24549054, PMID 7772607, PMID 14702039, PMID 17974005